One subsystem of 151 (SBRG/bigg_models), a genome-scale metabolic model of an organism or community that the file does not name: 15 reactions and 10 genes.

- 2 Undecaprenyl-diphospho-N-acetylmuramoyl-(N-acetylglucosamine)-L-ala-D-glu-meso-2,6-diaminopimeloyl-D-ala-D-ala [cytosol] → 2 H+ [cytosol] + 2 Undecaprenyl diphosphate [cytosol] + two linked disacharide pentapeptide murein units (uncrosslinked, middle of chain) [periplasm]. Murein polymerizing transglycosylase, encoded by (ECW_m3651 and ECW_m1176) or (ECW_m0146 and ECW_m1176) or (ECW_m1176 and ECW_m2744).
- two linked disacharide pentapeptide murein units (uncrosslinked, middle of chain) → two disacharide linked murein units, pentapeptide crosslinked tetrapeptide (A2pm->D-ala) (middle of chain) + D-Alanine in the periplasm. Murein crosslinking transpeptidase 1A:(A2pm->D-ala) (periplasm), encoded by ECW_m0083 or ECW_m0689 or ECW_m0146 or ECW_m3651.
- two disacharide linked murein units, pentapeptide crosslinked tetrapeptide (A2pm->D-ala) (middle of chain) + H2O → D-Alanine + two disacharide linked murein units, tetrapeptide corsslinked tetrapeptide (A2pm->D-ala) (middle of chain) in the periplasm. Murein D,D-carboxypeptidase (murein5px4p) (periplasm) (EC 3.4.16.4), encoded by ECW_m0686 or ECW_m3454 or ECW_m0897 or ECW_m2169.
- two disacharide linked murein units, pentapeptide crosslinked tetrapeptide (A2pm->D-ala) (middle of chain) + H2O → two disacharide linked murein units, tripeptide crosslinked tetrapeptide (A2pm->D-ala) (middle of chain) + D-Alanyl-D-alanine in the periplasm. Murein L,D-carboxypeptidase (murein5px4p) (periplasm) (EC 3.4.17.13), no gene assigned.
- two linked disacharide pentapeptide murein units (uncrosslinked, middle of chain) → two disacharide linked murein units, pentapeptide corsslinked tripeptide (A2pm->A2pm) (middle of chain) + D-Alanyl-D-alanine in the periplasm. Murein crosslinking transpeptidase 1B:(A2pm->A2pm) (periplasm), encoded by ECW_m0146 or ECW_m3651.
- H2O + two disacharide linked murein units, pentapeptide corsslinked tripeptide (A2pm->A2pm) (middle of chain) → D-Alanyl-D-alanine + two disacharide linked murein units, tripeptide crosslinked tripeptide (A2pm->A2pm) (middle of chain) in the periplasm. Murein L,D-carboxypeptidase (murein5px3p) (periplasm) (EC 3.4.17.13), no gene assigned.
- H2O + two linked disacharide pentapeptide murein units (uncrosslinked, middle of chain) → two linked disacharide pentapeptide and tetrapeptide murein units (uncrosslinked, middle of chain) + D-Alanine in the periplasm. Murein D,D-carboxypeptidase (murein5p5p) (periplasm) (EC 3.4.16.4), encoded by ECW_m0686 or ECW_m3454 or ECW_m0897 or ECW_m2169.
- H2O + two linked disacharide pentapeptide and tetrapeptide murein units (uncrosslinked, middle of chain) → D-Alanine + two linked disacharide tetrapeptide murein units (uncrosslinked, middle of chain) in the periplasm. Murein D,D-carboxypeptidase (murein5p4p) (periplasm) (EC 3.4.16.4), encoded by ECW_m0686 or ECW_m3454 or ECW_m0897 or ECW_m2169.
- H2O + two linked disacharide tetrapeptide murein units (uncrosslinked, middle of chain) → D-Alanine + two linked disacharide tetrapeptide and tripeptide murein units (uncrosslinked, middle of chain) in the periplasm. Murein L,D-carboxypeptidase (murein4p4p) (periplasm) (EC 3.4.17.13), no gene assigned.
- two linked disacharide tetrapeptide and tripeptide murein units (uncrosslinked, middle of chain) + H2O → D-Alanine + two linked disacharide tripeptide murein units (uncrosslinked, middle of chain) in the periplasm. Murein L,D-carboxypeptidase (murein4p3p) (periplasm) (EC 3.4.17.13), no gene assigned.
- H2O + two linked disacharide pentapeptide murein units (uncrosslinked, middle of chain) → D-Alanyl-D-alanine + two linked disacharide pentapeptide and tripeptide murein units (uncrosslinked, middle of chain) in the periplasm. Murein L,D-carboxypeptidase (murein5p5p) (periplasm) (EC 3.4.17.13), no gene assigned.
- H2O + two linked disacharide pentapeptide and tripeptide murein units (uncrosslinked, middle of chain) → D-Alanine + two linked disacharide tetrapeptide and tripeptide murein units (uncrosslinked, middle of chain) in the periplasm. Murein D,D-carboxypeptidase (murein5p3p) (periplasm) (EC 3.4.16.4), encoded by ECW_m0686 or ECW_m3454 or ECW_m0897 or ECW_m2169.
- two linked disacharide pentapeptide murein units (uncrosslinked, middle of chain) [periplasm] + Undecaprenyl-diphospho-N-acetylmuramoyl-(N-acetylglucosamine)-L-ala-D-glu-meso-2,6-diaminopimeloyl-D-ala-D-ala [cytosol] → three linked disacharide pentapeptide murein units (uncrosslinked, middle of chain) [periplasm] + Undecaprenyl diphosphate [cytosol] + H+ [cytosol]. Murein polymerizing transglycosylase 2 (three linked units), encoded by (ECW_m3651 and ECW_m1176) or (ECW_m0146 and ECW_m1176) or (ECW_m1176 and ECW_m2744).
- three linked disacharide pentapeptide murein units (uncrosslinked, middle of chain) → 2 D-Alanine + three disacharide linked murein units (pentapeptide crosslinked tetrapeptide (A2pm->D-ala) tetrapeptide corsslinked tetrapeptide (A2pm->D-ala)) (middle of chain) in the periplasm. Murein crosslinking transpeptidase 1A:(A2pm->D-ala) (periplasm), encoded by ECW_m0083 or ECW_m0689 or ECW_m3651 or ECW_m0146.
- H2O + three disacharide linked murein units (pentapeptide crosslinked tetrapeptide (A2pm->D-ala) tetrapeptide corsslinked tetrapeptide (A2pm->D-ala)) (middle of chain) → D-Alanine + three disacharide linked murein units (tetrapeptide crosslinked tetrapeptide (A2pm->D-ala) & tetrapeptide corsslinked tetrapeptide (A2pm->D-ala)) (middle of chain) in the periplasm. Murein D,D-carboxypeptidase (murein5px4px4p) (periplasm) (EC 3.4.16.4), encoded by ECW_m0686 or ECW_m3454 or ECW_m0897 or ECW_m2169.

Subsystem: Murein Biosynthesis